483.52 (emmamglass/PATHGENN): Biotin metabolism
Organism: Neisseria cinerea
6 reactions and 6 genes.
The model file names no subsystems; reactions are grouped by the subsystem or pathway that their identifiers have in BiGG, VMH, KEGG or MetaCyc, so a group may be only a fragment of its pathway.
Identifiers like ncz:NCTC10294_01504 are KEGG genes, often of other species, which seem to stand in for this genome's matching genes.

1. S-Adenosyl-L-Methionine:Malonyl-Coa O-Methyltransferase (rxn16385_c), EC 2.1.1.197
   S-Adenosyl-L-methionine + Malonyl-CoA <-> Malonyl-CoA methyl ester + S-Adenosyl-homocysteine  (cytosol)
   Genes: ncz:NCTC10294_01504

2. Pimelyl-[Acyl-Carrier Protein] Methyl Ester Hydrolase (rxn16573_c), EC 3.1.1.85
   O-[S-(6-methoxycarbonylhexanoyl)pantetheine-4'-phosphoryl]-L-serine(1-) residue + H2O <-> 7-Hydroxy-7-oxoheptanoyl-[acyl-carrier protein] + Methanol  (cytosol)
   Genes: ncz:NCTC10294_01505

3. Biotin:CoA ligase (AMP-forming) (rxn00792_c), EC 6.2.1.11, 6.3.4.10, 6.3.4.11
   BIOT + ATP -> Biotinyl-5-AMP + PPi  (cytosol)
   Genes: ncz:NCTC10294_01398

4. Biotinyl-5'-AMP:apo-[carboxylase] ligase (AMP-forming) (rxn06864_c), EC 6.3.4.10, 6.3.4.11, 6.3.4.15
   Apo-[carboxylase] + Biotinyl-5-AMP <-> AMP + 2 H+ + Holo-[carboxylase]  (cytosol)
   Genes: ncz:NCTC10294_01398

5. 7,8-diaminonanoate transaminase (rxn27779_c), EC 2.6.1.62
   8-Amino-7-oxononanoate + S-Adenosyl-L-methionine <-> S-Adenosyl-4-methylthio-2-oxobutanoate + 7-8-Diaminononanoate  (cytosol)
   Genes: ncz:NCTC10294_00371

6. 7,8-Diaminononanoate:carbon-dioxide cyclo-ligase (rxn27785_c), EC 6.3.3.3
   7-8-Diaminononanoate + ATP + CO2 -> Dethiobiotin + ADP + Phosphate + 3 H+  (cytosol)
   Genes: sgl:SG1466 or ncz:NCTC10294_00372